AGORA2 Blautia torques ERR1204060: genome-scale metabolic model of Blautia torques ERR1204060 (version 2.01)
AGORA2 reconstructs the metabolism of human-associated microbes: drafts from KBase/ModelSEED refined with the DEMETER pipeline (Heinken et al. 2023, PMID 36658342).

The model has 1047 reactions, 925 metabolites and 582 genes. Metabolites by compartment: cytosol 793, extracellular space 132.

Subsystems (reactions, genes):
- Glycerophospholipid metabolism: 155, 14
- Exchange/demand reaction: 144, 117
- Transport, extracellular: 130, 73
- Fatty acid synthesis: 92, 6
- Nucleotide interconversion: 37, 23
- Glycolysis/gluconeogenesis: 29, 31
- Cell wall biosynthesis: 28, 17
- Vitamin B12 metabolism: 25, 13
- Folate metabolism: 20, 16
- Valine, leucine, and isoleucine metabolism: 19, 11
- Pyruvate metabolism: 19, 19
- Peptide metabolism: 18, 2
- O-glycan degradation: 15, 0
- Methionine and cysteine metabolism: 14, 14
- Terpenoid backbone biosynthesis: 14, 11
- Arginine and proline metabolism: 13, 13
- Ubiquinone and other terpenoid-quinone biosynthesis: 13, 0
- NAD metabolism: 13, 8
- Pentose phosphate pathway: 13, 16
- Aminosugar metabolism: 12, 14
- Pyrimidine synthesis: 12, 23
- Purine synthesis: 11, 10
- CoA synthesis: 10, 8
- Histidine metabolism: 10, 10
- Phenylalanine metabolism: 10, 12
- Citric acid cycle: 10, 4
- Starch and sucrose metabolism: 9, 7
- Vitamin B2 metabolism: 9, 12
- Glycine, serine, alanine, and threonine metabolism: 9, 10
- Purine catabolism: 8, 5
- Tryptophan metabolism: 8, 7
- Pyrimidine catabolism: 8, 6
- Lysine metabolism: 7, 4
- Vitamin B6 metabolism: 7, 4
- Alanine and aspartate metabolism: 7, 13
- Reactions with no subsystem: 7, 11
- Urea cycle: 6, 4
- Wood-Ljungdahl Pathway: 6, 0
- Galactose metabolism: 6, 11
- Heme synthesis: 5, 3
- Glutamate metabolism: 5, 8
- Glutathione metabolism: 4, 2
- Cholesterol metabolism: 4, 3
- Fructose and mannose metabolism: 4, 3
- Unassigned: 4, 4
- Glyoxylate and dicarboxylate metabolism: 4, 5
- Pentose and glucuronate interconversions: 3, 0
- Plant polysaccharide degradation: 3, 2
- Nucleotide salvage pathway: 3, 2
- Propanoate metabolism: 3, 3
- Tyrosine metabolism: 3, 6
- Thiamine metabolism: 3, 5
- Fatty acid oxidation: 2, 3
- tRNA Charging: 2, 1
- Aminobenzoate degradation: 1, 1
- Beta-alanine metabolism: 1, 1
- Biotin metabolism: 1, 3
- Benzoate degradation: 1, 1
- Tetrahydrobiopterin metabolism: 1, 1
- Miscellaneous: 1, 0
- Inositol phosphate metabolism: 1, 1
- Squalene and cholesterol synthesis: 1, 1
- Oxidative phosphorylation: 1, 2
- Selenoamino acid metabolism: 1, 1
- ROS detoxification: 1, 1
- Sulfur metabolism: 1, 2